Histidine metabolism in Staphylococcus aureus subsp aureus 21331
Subsystem of AGORA2 Staphylococcus aureus subsp aureus 21331, a genome-scale metabolic model of Staphylococcus aureus subsp aureus 21331, version 2.01. It holds 17 reactions and 15 genes.

- ATP + 5-Phospho-alpha-D-ribose 1-diphosphate -> Diphosphate + 1-(5-Phosphoribosyl)-ATP in the cytosol. ATP phosphoribosyltransferase (EC 2.4.2.17), encoded by 904766.3.955_2.peg.
- Water + 1-(5-Phosphoribosyl)-ATP -> proton + Diphosphate + 1-(5-Phosphoribosyl)-AMP in the cytosol. phosphoribosyl-ATP pyrophosphatase (EC 3.6.1.31), encoded by 904766.3.963_5_4.peg.
- Water + 1-(5-Phosphoribosyl)-AMP -> 1-(5-Phosphoribosyl)-5-[(5-phosphoribosylamino)methylideneamino]imidazole-4-carboxamide in the cytosol. phosphoribosyl-AMP cyclohydrolase (EC 3.5.4.19), encoded by 904766.3.963_5_4.peg.
- 1-(5-Phosphoribosyl)-5-[(5-phosphoribosylamino)methylideneamino]imidazole-4-carboxamide <-> 5-[(5-phospho-1-deoxyribulos-1-ylamino)methylideneamino]-1-(5-phosphoribosyl)imidazole-4-carboxamide in the cytosol. 1-(5-phosphoribosyl)-5-[(5-phosphoribosylamino)methylideneamino)imidazole-4-carboxamide isomerase (EC 5.3.1.16), encoded by 904766.3.961_6.peg.
- L-glutamine + 5-[(5-phospho-1-deoxyribulos-1-ylamino)methylideneamino]-1-(5-phosphoribosyl)imidazole-4-carboxamide -> 5-Amino-1-(5-Phospho-D-ribosyl)imidazole-4-carboxamide + D-erythro-1-(Imidazol-4-yl)glycerol 3-phosphate + L-glutamate + proton in the cytosol. Imidazole-glycerol-3-phosphate synthase (EC 2.4.2.-), encoded by 904766.3.960_7.peg.
- D-erythro-1-(Imidazol-4-yl)glycerol 3-phosphate -> Water + 3-(Imidazol-4-yl)-2-oxopropyl phosphate in the cytosol. imidazoleglycerol-phosphate dehydratase (EC 4.2.1.19), encoded by 904766.3.959_8.peg.
- 2-Oxoglutarate + L-Histidinol phosphate <-> L-glutamate + 3-(Imidazol-4-yl)-2-oxopropyl phosphate in the cytosol. Histidinol-phosphate aminotransferase (EC 2.6.1.9), encoded by 904766.3.958_9.peg.
- Water + L-Histidinol phosphate -> L-Histidinol + hydrogenphosphate in the cytosol. histidinol-phosphatase (EC 3.1.3.15), no gene assigned.
- Water + L-Histidinol + 2 Nicotinamide adenine dinucleotide -> 3 proton + L-histidine + 2 Nicotinamide adenine dinucleotide - reduced in the cytosol. histidinol dehydrogenase (EC 1.1.1.23), encoded by 904766.3.957_15.peg.
- L-histidine -> Ammonium + Urocanate in the cytosol. Histidase (EC 4.3.1.3), encoded by SA21331_RS04880.
- Water + Urocanate -> 4-Imidazolone-5-propanoate in the cytosol. Urocanase (EC 4.2.1.49), encoded by SA21331_RS11350.
- 4-Imidazolone-5-propanoate + Water -> N-Formimidoyl-L-glutamate + proton in the cytosol. Imidazolonepropionase (EC 3.5.2.7), encoded by SA21331_RS11345.
- N-Formimidoyl-L-glutamate + Water + proton -> Formamide + L-glutamate in the cytosol. formimidoylglutamase (EC 3.5.3.8), encoded by SA21331_RS11360.
- L-Histidinol + Nicotinamide adenine dinucleotide <-> proton + L-Histidinal + Nicotinamide adenine dinucleotide - reduced in the cytosol. L-histidinol:NAD+ oxidoreductase, encoded by SA21331_RS08705.
- Water + L-Histidinal + Nicotinamide adenine dinucleotide -> 2 proton + L-histidine + Nicotinamide adenine dinucleotide - reduced in the cytosol. L-histidinal:NAD+ oxidoreductase, encoded by SA21331_RS08705.
- Water + imidazole-4-acetaldehyde + Nicotinamide adenine dinucleotide -> 2 proton + imidazol-4-ylacetate + Nicotinamide adenine dinucleotide - reduced in the cytosol. Imidazole Acetaldeyde Dehydrogenase (EC 1.2.1.3), encoded by SA21331_RS13485 or SA21331_RS14010.
- Water + Indole-3-acetamide -> indole-3-acetate + Ammonium in the cytosol. iad[c] amidohydrolase (EC 3.5.1.4), encoded by SA21331_RS04000.